Carbon fixation in photosynthetic organisms in an organism or community that the file does not name
Subsystem of IGbbb08_BG11_FBA_withMedia (igorshribeiro/dissertacao-ufma), a genome-scale metabolic model of an organism or community that the file does not name. It holds 5 reactions and 6 genes.
The model file names no subsystems; reactions are grouped by the subsystem or pathway that their identifiers have in BiGG, VMH, KEGG or MetaCyc, so a group may be only a fragment of its pathway.

- Sedoheptulose 1,7-bisphosphate <=> Glycerone-phosphate + D-Erythrose4-phosphate in the cytosol. Sedoheptulose 1,7-bisphosphate D-glyceraldehyde-3-phosphate-lyase (EC 4.1.2.13, 4.1.2.-), encoded by gene_1355.
- D-fructose-6-phosphate + Glyceraldehyde3-phosphate <=> D-Xylulose5-phosphate + D-Erythrose4-phosphate in the cytosol. D-Fructose 6-phosphate:D-glyceraldehyde-3-phosphate glycolaldehyde transferase (EC 2.2.1.1), encoded by gene_1502.
- ATP + D-Ribulose5-phosphate => ADP + H+ + D-Ribulose 1,5-bisphosphate in the cytosol. ATP:D-ribulose-5-phosphate 1-phosphotransferase (EC 2.7.1.19), encoded by gene_1348.
- H2O + CO2 + D-Ribulose 1,5-bisphosphate <=> 2 H+ + 2 3-Phosphoglycerate in the cytosol. 3-phospho-D-glycerate carboxy-lyase (dimerizing; D-ribulose-1,5-bisphosphate-forming) (EC 4.1.1.39), encoded by gene_2830 or gene_4027.
- H2O + Sedoheptulose 1,7-bisphosphate => Phosphate + Sedoheptulose7-phosphate in the cytosol. Sedoheptulose 1,7-bisphosphate 1-phosphohydrolase (EC 3.1.3.11, 3.1.3.37), encoded by gene_2258.

Genes: gene_1355, gene_1502, gene_1348, gene_2258, gene_2830, gene_4027